A KEGG organism pathway
Organism: Bacillus sp. PVC-6B
Projected from a reference pathway through KEGG orthologs, so not all of it need apply to this organism.
Only part of this genome's gene assignments is listed here.

## Reactions
- L-Tyrosine <=> 3-(4-Hydroxyphenyl)pyruvate. L-Tyrosine + 2-Oxoglutarate <=> 3-(4-Hydroxyphenyl)pyruvate + L-Glutamate (R00734, EC 2.6.1.9). Catalysed by histidinol-phosphate aminotransferase: hisC (ACLOAS_10225).

The pathway described above: Novobiocin biosynthesis - Bacillus sp. PVC-6B
KEGG pathway bapv00401
Class: Metabolism > Biosynthesis of other secondary metabolites
